AGORA2 Enterococcus faecalis B2867: Ubiquinone and other terpenoid-quinone biosynthesis
Organism: Enterococcus faecalis B2867
24 reactions and 11 genes.

reaction | equation | compartment | EC | gene rule | PMID
Chorismate pyruvate lyase | chorismate -> 4-hydroxybenzoate + Pyruvate | cytosol | 4.1.3.40 | - | -
Hydroxybenzoate octaprenyltransferase | 4-hydroxybenzoate + all-trans-Octaprenyl diphosphate -> 3-Octaprenyl-4-hydroxybenzoate + Diphosphate | cytosol | 2.5.1.39 | - | -
Octaprenyl-hydroxybenzoate decarboxylase | 3-Octaprenyl-4-hydroxybenzoate + H+ -> 2-Octaprenylphenol + CO2 | cytosol | 4.1.1.- | - | -
2-Octaprenylphenol hydroxylase (anaerobic) | 2-Octaprenylphenol + 2 ATP + 3 H2O + NAD+ -> 2-Octaprenyl-6-hydroxyphenol + 2 ADP + 3 H+ + NADH + 2 phosphate | cytosol | - | - | -
2-octaprenyl-6-hydroxyphenol methylase | 2-Octaprenyl-6-hydroxyphenol + S-Adenosyl-L-methionine -> 2-Octaprenyl-6-methoxyphenol + S-Adenosyl-L-homocysteine + H+ | cytosol | 2.1.1.222, 2.1.1.64 | - | -
2-octaprenyl-6-methoxyphenol hydroxylase (anaerobic) | 2-Octaprenyl-6-methoxyphenol + 2 ATP + 3 H2O + NAD+ -> 2-Octaprenyl-6-methoxy-1,4-benzoquinol + 2 ADP + 3 H+ + NADH + 2 phosphate | cytosol | 1.14.13.- | - | -
2-Octaprenyl-6-methoxy-benzoquinol methylase | 2-Octaprenyl-6-methoxy-1,4-benzoquinol + S-Adenosyl-L-methionine -> 2-Octaprenyl-3-methyl-6-methoxy- 1,4-benzoquinol + S-Adenosyl-L-homocysteine + H+ | cytosol | 2.1.1.201 | - | -
2-Octaprenyl-3-methyl-6-methoxy-1,4-benzoquinol hydroxylase (anaerobic) | 2-Octaprenyl-3-methyl-6-methoxy- 1,4-benzoquinol + 2 ATP + 3 H2O + NAD+ -> 2-Octaprenyl-3-methyl-5-hydroxy-6-methoxy-1,4-benzoquinol + 2 ADP + 3 H+ + NADH + 2 phosphate | cytosol | 1.14.13.- | - | -
3-Dimethylubiquinonol 3-methyltransferase | 2-Octaprenyl-3-methyl-5-hydroxy-6-methoxy-1,4-benzoquinol + S-Adenosyl-L-methionine -> S-Adenosyl-L-homocysteine + H+ + Ubiquinol-8 | cytosol | 2.1.1.64 | - | -
S-adenosylmethione,2-demthylmenaquinone methyltransferase (menaquinone 7) | S-Adenosyl-L-homocysteine + Menaquinol 7 + NADP+ -> 2-Demethylmenaquinone 7 + S-Adenosyl-L-methionine + NADPH | cytosol | - | - | -
1,4-dihydroxy-2-naphthoate polyprenyltransferase | 2-Demethylmenaquinone 7 + CO2 + NADH + Diphosphate -> 1,4-Dihydroxy-2-naphthoate + all-trans-Heptaprenyl diphosphate + NAD+ | cytosol | 2.5.1.74 | - | -
1,4-dihydroxy-2-naphthoate octaprenyltransferase | 1,4-Dihydroxy-2-naphthoate + all-trans-Octaprenyl diphosphate -> 2-Demethylmenaquinone 8 + CO2 + H+ + Diphosphate | cytosol | - | 1157393.3.2058.peg or 1157393.3.3184.peg | -
S-adenosylmethione:2-demthylmenaquinone methyltransferase (menaquinone 8) | 2-Demethylmenaquinone 8 + S-Adenosyl-L-methionine <-> S-Adenosyl-L-homocysteine + H+ + Menaquinone 8 | cytosol | - | - | -
1,4-dihydroxy-2-naphthoate octaprenyltransferase | 1,4-Dihydroxy-2-naphthoate + H+ + all-trans-Octaprenyl diphosphate -> 2-Demethylmenaquinol 8 + CO2 + Diphosphate | cytosol | 2.5.1.74 | - | -
S-adenosylmethione:2-demthylmenaquinole methyltransferase (menaquinone 8) | 2-Demethylmenaquinol 8 + S-Adenosyl-L-methionine -> S-Adenosyl-L-homocysteine + H+ + Menaquinol 8 | cytosol | 2.1.1.163 | - | -
2 succinyl 6 hydroxy 2 4 cyclohexadiene 1 carboxylate synthase | 2-Oxoglutarate + H+ + Isochorismate <-> 2-Succinyl-6-hydroxy-2,4-cyclohexadiene-1-carboxylate + CO2 + Pyruvate | cytosol | 4.2.99.20, 2.2.1.9 | - | -
O-succinylbenzoate-CoA synthase | 2-Succinyl-6-hydroxy-2,4-cyclohexadiene-1-carboxylate -> H2O + o-Succinylbenzoate | cytosol | 4.2.1.- | 1157393.3.436.peg or 1157393.3.917.peg | -
o-succinylbenzoate-CoA ligase | ATP + CoA + o-Succinylbenzoate -> AMP + Diphosphate + O-Succinylbenzoyl-CoA | cytosol | 6.2.1.26 | 1157393.3.432.peg | -
1,4-dihydroxy-2-naphthoyl-CoA synthase | H+ + O-Succinylbenzoyl-CoA -> 1,4-Dihydroxy-2-naphthoyl-CoA + H2O | cytosol | - | SOS_RS20390 | -
1,4-dihydroxy-2-naphthoyl-CoA hydrolase | 1,4-Dihydroxy-2-naphthoyl-CoA + H2O -> CoA + 1,4-Dihydroxy-2-naphthoate + H+ | cytosol | - | 1157393.3.430.peg | -
naphthoate synthase | O-Succinylbenzoyl-CoA -> CoA + 1,4-Dihydroxy-2-naphthoate | cytosol | 4.1.3.36 | 1157393.3.431.peg | -
isochorismate synthase | chorismate <-> Isochorismate | cytosol | 5.4.99.6 | 1157393.3.433.peg | -
2-succinyl-5-enolpyruvyl-6-hydroxy-3-cyclohexene-1-carboxylic-acid synthase | 2-Oxoglutarate + H+ + Isochorismate -> 2-Succinyl-5-enolpyruvyl-6-hydroxy-3-cyclohexene-1-carboxylate + CO2 | cytosol | 2.2.1.9 | 1157393.3.434.peg | -
2-succinyl-6-hydroxy-2,4-cyclohexadiene-1-carboxylate synthase | 2-Succinyl-5-enolpyruvyl-6-hydroxy-3-cyclohexene-1-carboxylate -> 2-Succinyl-6-hydroxy-2,4-cyclohexadiene-1-carboxylate + Pyruvate | cytosol | 4.2.99.20 | 1157393.3.435.peg | -